Phenylalanine, tyrosine and tryptophan biosynthesis in an organism or community that the file does not name
Subsystem of buteonis_protein (tomstoten/bionetwork_project), a genome-scale metabolic model of an organism or community that the file does not name. It holds 3 reactions and 2 genes.
The model file names no subsystems; reactions are grouped by the subsystem or pathway that their identifiers have in BiGG, VMH, KEGG or MetaCyc, so a group may be only a fragment of its pathway.
Gene identifiers with a prefix, such as daa:AKL17_1428, appear to be sequence matches in KEGG and can belong to other species.

1. ANPRT (rxn38274_c), EC 2.4.2.18
   Anthranilate + PRPP -> N-5-phosphoribosyl-anthranilate + PPi + H+  (cytosol)
   Genes: daa:AKL17_1428

2. L-arogenate:2-oxoglutarate aminotransferase (rxn37694_c), EC 2.6.1.57, 2.6.1.78
   Oxaloacetate + Pretyrosine <-> Prephenate + L-Aspartate  (cytosol)
   Genes: mdv:C5Q96_00430

3. Glutamate-Prephenate Aminotransferase (rxn28083_c), EC 2.6.1.79
   L-Glutamate + Prephenate <-> 2-Oxoglutarate + Pretyrosine  (cytosol)

Genes: mdv:C5Q96_00430, daa:AKL17_1428